Transport in an organism or community that the file does not name (part 46 of 102)
Subsystem of modelKMX_Amylase (edkerk/pcSecYeastSpecies), a genome-scale metabolic model of an organism or community that the file does not name. It holds 21476 reactions and 269 genes.
The model file names no subsystems; reactions are grouped by the subsystem or pathway that their identifiers have in BiGG, VMH, KEGG or MetaCyc, so a group may be only a fragment of its pathway.

- 8 Ubiquitin for Transfer [cytoplasm] + KLMA_10689_GPI_G6_M9_misf_G5 [endoplasmic reticulum] => 8 Ubiquitin [cytoplasm] + KLMA 10689 GPI G6 M9 misf G6 [cytoplasm]. KLMA_10689_GPI_G6_M9_Survaliancecplx formation of misfoled protein_Yos9p_Hrd1p_Hrd3p, no gene assigned.
- KLMA 10689 GPI G6 M9 misf G6 [cytoplasm] => 2 N-acetyl-alpha-D-glucosamine 1-phosphate [cytoplasm] + 7 D-mannose [endoplasmic reticulum] + KLMA 10689 misfolding [cytoplasm]. KLMA 10689 GPI G6 M9 ERAD sec Dsk2p Rad23p Png1p Uba1p complex, no gene assigned.
- H2O [cytoplasm] + GTP [cytoplasm] + KLMA 10689 GPI G6 M8 GNG G4 mature[Golgi] [Golgi] => H+ [cytoplasm] + phosphate [cytoplasm] + GDP [cytoplasm] + KLMA_10689_folding [cell envelope]. KLMA 10689 GPI G6 M8 GNG G4 mature LDSV Arf1p Sec3p Sec5p Sec6p Sec8p Sec10p Sec15p Exo70p Exo84p Sec4p Chc1p Clc1p, no gene assigned.
- KLMA_10689_folding [cell envelope] => r 1567 2 complex [cytoplasm]. r_1567_2_complex_formation, no gene assigned.
- KLMA_10689_folding [cell envelope] => r 1627 2 complex [cytoplasm]. r_1627_2_complex_formation, no gene assigned.
- KLMA_10689_folding [cell envelope] => r 1645 2 complex [cytoplasm]. r_1645_2_complex_formation, no gene assigned.
- KLMA_10689_folding [cell envelope] => r 1652 2 complex [cytoplasm]. r_1652_2_complex_formation, no gene assigned.
- KLMA_10689_folding [cell envelope] => r 1656 2 complex [cytoplasm]. r_1656_2_complex_formation, no gene assigned.
- KLMA_10689_folding [cell envelope] => r 1680 2 complex [cytoplasm]. r_1680_2_complex_formation, no gene assigned.
- KLMA 10692 peptide [cytoplasm] => KLMA 10692 peptide [mitochondrion]. Importing KLMA_10692 into m, no gene assigned.
- KLMA 10692 subunit [mitochondrion] => KLMA 10692 subunit [cytoplasm]. export KLMA_10692 subunit from m, no gene assigned.
- KLMA 10695 peptide [cytoplasm] => KLMA 10695 peptide [mitochondrion]. Importing KLMA_10695 into m, no gene assigned.
- KLMA 10695 subunit [mitochondrion] => KLMA 10695 subunit [cytoplasm]. export KLMA_10695 subunit from m, no gene assigned.
- H2O [cytoplasm] + KLMA 10707 translocate 3 [cytoplasm] => KLMA_10707 [endoplasmic reticulum] + KLMA_10707_sp [endoplasmic reticulum]. KLMA_10707 Signal peptidase, no gene assigned.
- dolichyl D-mannosyl phosphate [endoplasmic reticulum] + KLMA_10707 [endoplasmic reticulum] => dolichyl phosphate[endoplasmic reticulum] + KLMA_10707_OG_M1 [endoplasmic reticulum]. KLMA_10707_OG_EROG_Pmt2p_Pmt5p_Pmt1p_Pmt6p_Pmt4p_Pmt3p_complex ER O-glycosylation, no gene assigned.
- KLMA_10707_sp [endoplasmic reticulum] => KLMA 10707 sp [cytoplasm]. KLMA_10707_export sp to cytosol, no gene assigned.
- 8 Ubiquitin for Transfer [cytoplasm] + KLMA_10707_OG_M1_misf_G5 [endoplasmic reticulum] => 8 Ubiquitin [cytoplasm] + KLMA 10707 OG M1 misf G6 [cytoplasm]. KLMA 10707 OG M1 ERADM sec Sbh1p Sss1p Ssh1p Cdc48p Ubx2p Ufd1p Npl4p complex, no gene assigned.
- KLMA 10707 OG M1 misf G6 [cytoplasm] => D-mannose [endoplasmic reticulum] + KLMA 10707 misfolding [cytoplasm]. KLMA 10707 OG M1 ERAD sec Dsk2p Rad23p Png1p Uba1p complex, no gene assigned.
- 2 H2O [cytoplasm] + 2 GTP [cytoplasm] + KLMA 10707 OG M1 GOG G2 mature[Golgi] [Golgi] => 2 H+ [cytoplasm] + 2 phosphate [cytoplasm] + 2 GDP [cytoplasm] + KLMA 10707 OG M1 GOG G2 mature COPI G1 [cytoplasm]. KLMA 10707 OG M1 GOG G2 mature GLER COPI formation Arf1p Gea1p Gea2p Rer1p Erd2p Cop1p Sec26p Sec27p Sec21p Ret2p Sec28p Ret3p, no gene assigned.
- KLMA 10707 OG M1 GOG G2 mature COPI G1 [cytoplasm] => KLMA_10707_mature [endoplasmic reticulum]. KLMA 10707 OG M1 GOG G2 mature GLER COPI uncoating and fission Rer1p Ret2p Cop1p Sec27p Sec21p Bet1p, no gene assigned.
- H2O [cytoplasm] + KLMA 10710 translocate 3 [cytoplasm] => KLMA_10710 [endoplasmic reticulum] + KLMA_10710_sp [endoplasmic reticulum]. KLMA_10710 Signal peptidase, no gene assigned.
- KLMA_10710_sp [endoplasmic reticulum] => KLMA 10710 sp [cytoplasm]. KLMA_10710_export sp to cytosol, no gene assigned.
- 8 Ubiquitin for Transfer [cytoplasm] + KLMA_10710_M9_misf_G5 [endoplasmic reticulum] => 8 Ubiquitin [cytoplasm] + KLMA 10710 M9 misf G6 [cytoplasm]. KLMA 10710 M9 ERADM sec Sbh1p Sss1p Ssh1p Cdc48p Ubx2p Ufd1p Npl4p complex, no gene assigned.
- KLMA 10710 M9 misf G6 [cytoplasm] => 10 N-acetyl-alpha-D-glucosamine 1-phosphate [cytoplasm] + 35 D-mannose [endoplasmic reticulum] + KLMA 10710 misfolding [cytoplasm]. KLMA 10710 M9 ERAD sec Dsk2p Rad23p Png1p Uba1p complex, no gene assigned.
- 2 H2O [cytoplasm] + 2 GTP [cytoplasm] + KLMA 10710 M8 GNG G4 mature[Golgi] [Golgi] => 2 H+ [cytoplasm] + 2 phosphate [cytoplasm] + 2 GDP [cytoplasm] + KLMA 10710 M8 GNG G4 mature COPI G1 [cytoplasm]. KLMA 10710 M8 GNG G4 mature GLER COPI formation Arf1p Gea1p Gea2p Rer1p Erd2p Cop1p Sec26p Sec27p Sec21p Ret2p Sec28p Ret3p, no gene assigned.
- KLMA 10710 M8 GNG G4 mature COPI G1 [cytoplasm] => KLMA_10710_mature [endoplasmic reticulum]. KLMA 10710 M8 GNG G4 mature GLER COPI uncoating and fission Rer1p Ret2p Cop1p Sec27p Sec21p Bet1p, no gene assigned.
- KLMA 10712 peptide [cytoplasm] => KLMA 10712 peptide [mitochondrion]. Importing KLMA_10712 into m, no gene assigned.
- KLMA 10712 subunit [mitochondrion] => KLMA 10712 subunit [cytoplasm]. export KLMA_10712 subunit from m, no gene assigned.
- H2O [cytoplasm] + KLMA 10717 translocate 3 [cytoplasm] => KLMA_10717 [endoplasmic reticulum] + KLMA_10717_sp [endoplasmic reticulum]. KLMA_10717 Signal peptidase, no gene assigned.
- KLMA_10717_sp [endoplasmic reticulum] => KLMA 10717 sp [cytoplasm]. KLMA_10717_export sp to cytosol, no gene assigned.
- 8 Ubiquitin for Transfer [cytoplasm] + KLMA_10717_misf_G5 [endoplasmic reticulum] => 8 Ubiquitin [cytoplasm] + KLMA 10717 misf G6 [cytoplasm]. KLMA_10717_Survaliancecplx formation of misfoled protein_Yos9p_Hrd1p_Hrd3p, no gene assigned.
- H2O [cytoplasm] + GTP [cytoplasm] + KLMA 10717 mature[Golgi] [Golgi] => H+ [cytoplasm] + phosphate [cytoplasm] + GDP [cytoplasm] + KLMA_10717_folding [cell envelope]. KLMA 10717 mature LDSV Arf1p Sec3p Sec5p Sec6p Sec8p Sec10p Sec15p Exo70p Exo84p Sec4p Chc1p Clc1p, no gene assigned.
- KLMA_10717_folding [cell envelope] => r 0177 9 complex [cytoplasm]. r_0177_9_complex_formation, no gene assigned.
- H2O [cytoplasm] + KLMA 10739 translocate 3 [cytoplasm] => KLMA_10739 [endoplasmic reticulum] + KLMA_10739_sp [endoplasmic reticulum]. KLMA_10739 Signal peptidase, no gene assigned.
- KLMA_10739_sp [endoplasmic reticulum] => KLMA 10739 sp [cytoplasm]. KLMA_10739_export sp to cytosol, no gene assigned.
- 8 Ubiquitin for Transfer [cytoplasm] + KLMA_10739_misf_G5 [endoplasmic reticulum] => 8 Ubiquitin [cytoplasm] + KLMA 10739 misf G6 [cytoplasm]. KLMA_10739_Survaliancecplx formation of misfoled protein_Yos9p_Hrd1p_Hrd3p, no gene assigned.
- KLMA 10741 peptide [cytoplasm] => KLMA 10741 peptide [nucleus]. Importing KLMA_10741 into n, no gene assigned.
- KLMA 10741 subunit [nucleus] => KLMA 10741 subunit [cytoplasm]. export KLMA_10741 subunit from n, no gene assigned.
- H2O [cytoplasm] + KLMA 10762 translocate 3 [cytoplasm] => KLMA_10762 [endoplasmic reticulum] + KLMA_10762_sp [endoplasmic reticulum]. KLMA_10762 Signal peptidase, no gene assigned.
- KLMA_10762_sp [endoplasmic reticulum] => KLMA 10762 sp [cytoplasm]. KLMA_10762_export sp to cytosol, no gene assigned.
- 8 Ubiquitin for Transfer [cytoplasm] + KLMA_10762_M9_misf_G5 [endoplasmic reticulum] => 8 Ubiquitin [cytoplasm] + KLMA 10762 M9 misf G6 [cytoplasm]. KLMA_10762_M9_Survaliancecplx formation of misfoled protein_Yos9p_Hrd1p_Hrd3p, no gene assigned.
- KLMA 10762 M9 misf G6 [cytoplasm] => 4 N-acetyl-alpha-D-glucosamine 1-phosphate [cytoplasm] + 14 D-mannose [endoplasmic reticulum] + KLMA 10762 misfolding [cytoplasm]. KLMA 10762 M9 ERAD sec Dsk2p Rad23p Png1p Uba1p complex, no gene assigned.
- H2O [cytoplasm] + GTP [cytoplasm] + KLMA 10762 M8 GNG G4 mature[Golgi] [Golgi] => H+ [cytoplasm] + phosphate [cytoplasm] + GDP [cytoplasm] + KLMA_10762_folding [cell envelope]. KLMA 10762 M8 GNG G4 mature LDSV Arf1p Sec3p Sec5p Sec6p Sec8p Sec10p Sec15p Exo70p Exo84p Sec4p Chc1p Clc1p, no gene assigned.
- KLMA_10762_folding [cell envelope] => r 0924 1 fwd complex [cytoplasm]. r_0924_1_fwd_complex_formation, no gene assigned.
- KLMA_10762_folding [cell envelope] => r 0924 1 rvs complex [cytoplasm]. r_0924_1_rvs_complex_formation, no gene assigned.
- KLMA 10772 peptide [cytoplasm] => KLMA 10772 peptide [nucleus]. Importing KLMA_10772 into n, no gene assigned.
- KLMA 10772 subunit [nucleus] => KLMA 10772 subunit [cytoplasm]. export KLMA_10772 subunit from n, no gene assigned.
- H2O [cytoplasm] + KLMA 10782 translocate 3 [cytoplasm] => KLMA_10782 [endoplasmic reticulum] + KLMA_10782_sp [endoplasmic reticulum]. KLMA_10782 Signal peptidase, no gene assigned.
- 2 dolichyl D-mannosyl phosphate [endoplasmic reticulum] + KLMA_10782 [endoplasmic reticulum] => 2 dolichyl phosphate[endoplasmic reticulum] + KLMA_10782_OG_M1 [endoplasmic reticulum]. KLMA_10782_OG_EROG_Pmt2p_Pmt5p_Pmt1p_Pmt6p_Pmt4p_Pmt3p_complex ER O-glycosylation, no gene assigned.
- KLMA_10782_sp [endoplasmic reticulum] => KLMA 10782 sp [cytoplasm]. KLMA_10782_export sp to cytosol, no gene assigned.
- 8 Ubiquitin for Transfer [cytoplasm] + KLMA_10782_OG_M1_misf_G5 [endoplasmic reticulum] => 8 Ubiquitin [cytoplasm] + KLMA 10782 OG M1 misf G6 [cytoplasm]. KLMA_10782_OG_M1_Survaliancecplx formation of misfoled protein_Yos9p_Hrd1p_Hrd3p, no gene assigned.
- KLMA 10782 OG M1 misf G6 [cytoplasm] => 2 D-mannose [endoplasmic reticulum] + KLMA 10782 misfolding [cytoplasm]. KLMA 10782 OG M1 ERAD sec Dsk2p Rad23p Png1p Uba1p complex, no gene assigned.
- H2O [cytoplasm] + GTP [cytoplasm] + KLMA 10782 OG M1 GOG G2 mature[Golgi] [Golgi] => H+ [cytoplasm] + phosphate [cytoplasm] + GDP [cytoplasm] + KLMA_10782_folding [cell envelope]. KLMA 10782 OG M1 GOG G2 mature LDSV Arf1p Sec3p Sec5p Sec6p Sec8p Sec10p Sec15p Exo70p Exo84p Sec4p Chc1p Clc1p, no gene assigned.
- KLMA_10782_folding [cell envelope] => r 0394 complex [cytoplasm]. r_0394_complex_formation, no gene assigned.
- KLMA_10782_folding [cell envelope] => r 0403 complex [cytoplasm]. r_0403_complex_formation, no gene assigned.
- KLMA_10782_folding [cell envelope] => r 0409 complex [cytoplasm]. r_0409_complex_formation, no gene assigned.
- 12 ATP [cytoplasm] + 12 H2O [cytoplasm] + KLMA 10787 translocate 3 [cytoplasm] => 12 H+ [cytoplasm] + 12 ADP [cytoplasm] + 12 phosphate [cytoplasm] + KLMA_10787 [endoplasmic reticulum]. KLMA_10787_Post_translation_PSTA_sec_BIP_NEFS_complex, no gene assigned.
- 8 Ubiquitin for Transfer [cytoplasm] + KLMA_10787_DSB_OG_M1_M9_misf_G5 [endoplasmic reticulum] => 8 Ubiquitin [cytoplasm] + KLMA 10787 DSB OG M1 M9 misf G6 [cytoplasm]. KLMA_10787_DSB_OG_M1_M9_Survaliancecplx formation of misfoled protein_Yos9p_Hrd1p_Hrd3p, no gene assigned.
- KLMA 10787 DSB OG M1 M9 misf G6 [cytoplasm] => 8 N-acetyl-alpha-D-glucosamine 1-phosphate [cytoplasm] + 30 D-mannose [endoplasmic reticulum] + KLMA 10787 misfolding [cytoplasm]. KLMA 10787 DSB OG M1 M9 ERAD sec Dsk2p Rad23p Png1p Uba1p complex, no gene assigned.
- KLMA 10787 DSB OG M1 M8 GNG G4 GOG G2 mature[Golgi] [Golgi] => KLMA 10787 folding [cytoplasm]. KLMA 10787 DSB OG M1 M8 GNG G4 GOG G2 mature transportFromGolgiToOthercompartment, no gene assigned.
- KLMA 20243 folding [mitochondrion] + KLMA 10787 folding [cytoplasm] => r 0560 complex [cytoplasm]. r_0560_complex_formation, no gene assigned.
- H2O [cytoplasm] + KLMA 10788 translocate 3 [cytoplasm] => KLMA_10788 [endoplasmic reticulum] + KLMA_10788_sp [endoplasmic reticulum]. KLMA_10788 Signal peptidase, no gene assigned.
- KLMA_10788_sp [endoplasmic reticulum] => KLMA 10788 sp [cytoplasm]. KLMA_10788_export sp to cytosol, no gene assigned.
- 8 Ubiquitin for Transfer [cytoplasm] + KLMA_10788_misf_G5 [endoplasmic reticulum] => 8 Ubiquitin [cytoplasm] + KLMA 10788 misf G6 [cytoplasm]. KLMA_10788_Survaliancecplx formation of misfoled protein_Yos9p_Hrd1p_Hrd3p, no gene assigned.
- H2O [cytoplasm] + GTP [cytoplasm] + KLMA 10788 mature[Golgi] [Golgi] => H+ [cytoplasm] + phosphate [cytoplasm] + GDP [cytoplasm] + KLMA_10788_folding [cell envelope]. KLMA 10788 mature LDSV Arf1p Sec3p Sec5p Sec6p Sec8p Sec10p Sec15p Exo70p Exo84p Sec4p Chc1p Clc1p, no gene assigned.
- KLMA_10788_folding [cell envelope] => r 1709 complex [cytoplasm]. r_1709_complex_formation, no gene assigned.
- 15 ATP [cytoplasm] + 15 H2O [cytoplasm] + KLMA 10789 translocate 3 [cytoplasm] => 15 H+ [cytoplasm] + 15 ADP [cytoplasm] + 15 phosphate [cytoplasm] + KLMA_10789 [endoplasmic reticulum]. KLMA_10789_Post_translation_PSTA_sec_BIP_NEFS_complex, no gene assigned.
- 8 Ubiquitin for Transfer [cytoplasm] + KLMA_10789_misf_G5 [endoplasmic reticulum] => 8 Ubiquitin [cytoplasm] + KLMA 10789 misf G6 [cytoplasm]. KLMA_10789_Survaliancecplx formation of misfoled protein_Yos9p_Hrd1p_Hrd3p, no gene assigned.
- H2O [cytoplasm] + GTP [cytoplasm] + KLMA 10789 mature[Golgi] [Golgi] => H+ [cytoplasm] + phosphate [cytoplasm] + GDP [cytoplasm] + KLMA_10789_folding [cell envelope]. KLMA 10789 mature LDSV Arf1p Sec3p Sec5p Sec6p Sec8p Sec10p Sec15p Exo70p Exo84p Sec4p Chc1p Clc1p, no gene assigned.
- KLMA_10789_folding [cell envelope] => r 1415 6 fwd complex [cytoplasm]. r_1415_6_fwd_complex_formation, no gene assigned.
- KLMA_10789_folding [cell envelope] => r 1415 6 rvs complex [cytoplasm]. r_1415_6_rvs_complex_formation, no gene assigned.
- KLMA_10789_folding [cell envelope] => r 1425 3 fwd complex [cytoplasm]. r_1425_3_fwd_complex_formation, no gene assigned.
- KLMA_10789_folding [cell envelope] => r 1425 3 rvs complex [cytoplasm]. r_1425_3_rvs_complex_formation, no gene assigned.
- KLMA_10789_folding [cell envelope] => r 1435 6 fwd complex [cytoplasm]. r_1435_6_fwd_complex_formation, no gene assigned.
- KLMA_10789_folding [cell envelope] => r 1435 6 rvs complex [cytoplasm]. r_1435_6_rvs_complex_formation, no gene assigned.
- KLMA_10789_folding [cell envelope] => r 1436 6 fwd complex [cytoplasm]. r_1436_6_fwd_complex_formation, no gene assigned.
- KLMA_10789_folding [cell envelope] => r 1436 6 rvs complex [cytoplasm]. r_1436_6_rvs_complex_formation, no gene assigned.
- KLMA_10789_folding [cell envelope] => r 1441 6 fwd complex [cytoplasm]. r_1441_6_fwd_complex_formation, no gene assigned.
- KLMA_10789_folding [cell envelope] => r 1441 6 rvs complex [cytoplasm]. r_1441_6_rvs_complex_formation, no gene assigned.
- KLMA_10789_folding [cell envelope] => r 1451 4 fwd complex [cytoplasm]. r_1451_4_fwd_complex_formation, no gene assigned.
- KLMA_10789_folding [cell envelope] => r 1451 4 rvs complex [cytoplasm]. r_1451_4_rvs_complex_formation, no gene assigned.
- KLMA_10789_folding [cell envelope] => r 1452 3 fwd complex [cytoplasm]. r_1452_3_fwd_complex_formation, no gene assigned.
- KLMA_10789_folding [cell envelope] => r 1452 3 rvs complex [cytoplasm]. r_1452_3_rvs_complex_formation, no gene assigned.
- KLMA_10789_folding [cell envelope] => r 1453 4 fwd complex [cytoplasm]. r_1453_4_fwd_complex_formation, no gene assigned.
- KLMA_10789_folding [cell envelope] => r 1453 4 rvs complex [cytoplasm]. r_1453_4_rvs_complex_formation, no gene assigned.
- KLMA_10789_folding [cell envelope] => r 1454 2 fwd complex [cytoplasm]. r_1454_2_fwd_complex_formation, no gene assigned.
- KLMA_10789_folding [cell envelope] => r 1454 2 rvs complex [cytoplasm]. r_1454_2_rvs_complex_formation, no gene assigned.
- KLMA_10789_folding [cell envelope] => r 1455 3 fwd complex [cytoplasm]. r_1455_3_fwd_complex_formation, no gene assigned.
- KLMA_10789_folding [cell envelope] => r 1455 3 rvs complex [cytoplasm]. r_1455_3_rvs_complex_formation, no gene assigned.
- KLMA_10789_folding [cell envelope] => r 1456 2 fwd complex [cytoplasm]. r_1456_2_fwd_complex_formation, no gene assigned.
- KLMA_10789_folding [cell envelope] => r 1456 2 rvs complex [cytoplasm]. r_1456_2_rvs_complex_formation, no gene assigned.
- KLMA_10789_folding [cell envelope] => r 1457 3 fwd complex [cytoplasm]. r_1457_3_fwd_complex_formation, no gene assigned.
- KLMA_10789_folding [cell envelope] => r 1457 3 rvs complex [cytoplasm]. r_1457_3_rvs_complex_formation, no gene assigned.
- KLMA_10789_folding [cell envelope] => r 1458 4 fwd complex [cytoplasm]. r_1458_4_fwd_complex_formation, no gene assigned.
- KLMA_10789_folding [cell envelope] => r 1458 4 rvs complex [cytoplasm]. r_1458_4_rvs_complex_formation, no gene assigned.
- KLMA_10789_folding [cell envelope] => r 1459 6 fwd complex [cytoplasm]. r_1459_6_fwd_complex_formation, no gene assigned.
- KLMA_10789_folding [cell envelope] => r 1459 6 rvs complex [cytoplasm]. r_1459_6_rvs_complex_formation, no gene assigned.
- KLMA_10789_folding [cell envelope] => r 1460 7 fwd complex [cytoplasm]. r_1460_7_fwd_complex_formation, no gene assigned.
- KLMA_10789_folding [cell envelope] => r 1460 7 rvs complex [cytoplasm]. r_1460_7_rvs_complex_formation, no gene assigned.
- KLMA_10789_folding [cell envelope] => r 1461 2 fwd complex [cytoplasm]. r_1461_2_fwd_complex_formation, no gene assigned.
- KLMA_10789_folding [cell envelope] => r 1461 2 rvs complex [cytoplasm]. r_1461_2_rvs_complex_formation, no gene assigned.
- KLMA_10789_folding [cell envelope] => r 1464 5 fwd complex [cytoplasm]. r_1464_5_fwd_complex_formation, no gene assigned.
- KLMA_10789_folding [cell envelope] => r 1464 5 rvs complex [cytoplasm]. r_1464_5_rvs_complex_formation, no gene assigned.
- KLMA_10789_folding [cell envelope] => r 1465 4 fwd complex [cytoplasm]. r_1465_4_fwd_complex_formation, no gene assigned.
- KLMA_10789_folding [cell envelope] => r 1465 4 rvs complex [cytoplasm]. r_1465_4_rvs_complex_formation, no gene assigned.
- KLMA_10789_folding [cell envelope] => r 1467 3 fwd complex [cytoplasm]. r_1467_3_fwd_complex_formation, no gene assigned.
- KLMA_10789_folding [cell envelope] => r 1467 3 rvs complex [cytoplasm]. r_1467_3_rvs_complex_formation, no gene assigned.
- KLMA_10789_folding [cell envelope] => r 1468 4 fwd complex [cytoplasm]. r_1468_4_fwd_complex_formation, no gene assigned.
- KLMA_10789_folding [cell envelope] => r 1468 4 rvs complex [cytoplasm]. r_1468_4_rvs_complex_formation, no gene assigned.
- KLMA_10789_folding [cell envelope] => r 1469 4 fwd complex [cytoplasm]. r_1469_4_fwd_complex_formation, no gene assigned.
- KLMA_10789_folding [cell envelope] => r 1469 4 rvs complex [cytoplasm]. r_1469_4_rvs_complex_formation, no gene assigned.
- KLMA_10789_folding [cell envelope] => r 1471 6 fwd complex [cytoplasm]. r_1471_6_fwd_complex_formation, no gene assigned.
- KLMA_10789_folding [cell envelope] => r 1471 6 rvs complex [cytoplasm]. r_1471_6_rvs_complex_formation, no gene assigned.
- KLMA_10789_folding [cell envelope] => r 1472 6 fwd complex [cytoplasm]. r_1472_6_fwd_complex_formation, no gene assigned.
- KLMA_10789_folding [cell envelope] => r 1472 6 rvs complex [cytoplasm]. r_1472_6_rvs_complex_formation, no gene assigned.
- KLMA_10789_folding [cell envelope] => r 1473 4 fwd complex [cytoplasm]. r_1473_4_fwd_complex_formation, no gene assigned.
- KLMA_10789_folding [cell envelope] => r 1473 4 rvs complex [cytoplasm]. r_1473_4_rvs_complex_formation, no gene assigned.
- KLMA_10789_folding [cell envelope] => r 1474 4 fwd complex [cytoplasm]. r_1474_4_fwd_complex_formation, no gene assigned.
- KLMA_10789_folding [cell envelope] => r 1474 4 rvs complex [cytoplasm]. r_1474_4_rvs_complex_formation, no gene assigned.
- KLMA 10794 peptide [cytoplasm] => KLMA_10794_peptide [mitochondrial membrane]. Importing KLMA_10794 into mm, no gene assigned.
- KLMA_10794_subunit [mitochondrial membrane] => KLMA 10794 subunit [cytoplasm]. export KLMA_10794 subunit from mm, no gene assigned.
- KLMA 10797 peptide [cytoplasm] => KLMA 10797 peptide [mitochondrion]. Importing KLMA_10797 into m, no gene assigned.
- KLMA 10797 subunit [mitochondrion] => KLMA 10797 subunit [cytoplasm]. export KLMA_10797 subunit from m, no gene assigned.
- KLMA 10804 peptide [cytoplasm] => KLMA 10804 peptide [mitochondrion]. Importing KLMA_10804 into m, no gene assigned.
- KLMA 10804 subunit [mitochondrion] => KLMA 10804 subunit [cytoplasm]. export KLMA_10804 subunit from m, no gene assigned.
- KLMA 10807 peptide [cytoplasm] => KLMA 10807 peptide [mitochondrion]. Importing KLMA_10807 into m, no gene assigned.
- KLMA 10807 subunit [mitochondrion] => KLMA 10807 subunit [cytoplasm]. export KLMA_10807 subunit from m, no gene assigned.
- H2O [cytoplasm] + KLMA 10811 translocate 3 [cytoplasm] => KLMA_10811 [endoplasmic reticulum] + KLMA_10811_sp [endoplasmic reticulum]. KLMA_10811 Signal peptidase, no gene assigned.
- KLMA_10811_sp [endoplasmic reticulum] => KLMA 10811 sp [cytoplasm]. KLMA_10811_export sp to cytosol, no gene assigned.
- 8 Ubiquitin for Transfer [cytoplasm] + KLMA_10811_M9_misf_G5 [endoplasmic reticulum] => 8 Ubiquitin [cytoplasm] + KLMA 10811 M9 misf G6 [cytoplasm]. KLMA 10811 M9 ERADM sec Sbh1p Sss1p Ssh1p Cdc48p Ubx2p Ufd1p Npl4p complex, no gene assigned.
- KLMA 10811 M9 misf G6 [cytoplasm] => 6 N-acetyl-alpha-D-glucosamine 1-phosphate [cytoplasm] + 21 D-mannose [endoplasmic reticulum] + KLMA 10811 misfolding [cytoplasm]. KLMA 10811 M9 ERAD sec Dsk2p Rad23p Png1p Uba1p complex, no gene assigned.
- 2 H2O [cytoplasm] + 2 GTP [cytoplasm] + KLMA 10811 M8 GNG G4 mature[Golgi] [Golgi] => 2 H+ [cytoplasm] + 2 phosphate [cytoplasm] + 2 GDP [cytoplasm] + KLMA 10811 M8 GNG G4 mature COPI G1 [cytoplasm]. KLMA 10811 M8 GNG G4 mature GLER COPI formation Arf1p Gea1p Gea2p Rer1p Erd2p Cop1p Sec26p Sec27p Sec21p Ret2p Sec28p Ret3p, no gene assigned.
- KLMA 10811 M8 GNG G4 mature COPI G1 [cytoplasm] => KLMA_10811_mature [endoplasmic reticulum]. KLMA 10811 M8 GNG G4 mature GLER COPI uncoating and fission Rer1p Ret2p Cop1p Sec27p Sec21p Bet1p, no gene assigned.
- H2O [cytoplasm] + KLMA 10831 translocate 3 [cytoplasm] => KLMA_10831 [endoplasmic reticulum] + KLMA_10831_sp [endoplasmic reticulum]. KLMA_10831 Signal peptidase, no gene assigned.
- KLMA_10831_sp [endoplasmic reticulum] => KLMA 10831 sp [cytoplasm]. KLMA_10831_export sp to cytosol, no gene assigned.
- 8 Ubiquitin for Transfer [cytoplasm] + KLMA_10831_M9_misf_G5 [endoplasmic reticulum] => 8 Ubiquitin [cytoplasm] + KLMA 10831 M9 misf G6 [cytoplasm]. KLMA_10831_M9_Survaliancecplx formation of misfoled protein_Yos9p_Hrd1p_Hrd3p, no gene assigned.
- KLMA 10831 M9 misf G6 [cytoplasm] => 10 N-acetyl-alpha-D-glucosamine 1-phosphate [cytoplasm] + 35 D-mannose [endoplasmic reticulum] + KLMA 10831 misfolding [cytoplasm]. KLMA 10831 M9 ERAD sec Dsk2p Rad23p Png1p Uba1p complex, no gene assigned.
- H2O [cytoplasm] + GTP [cytoplasm] + KLMA 10831 M8 GNG G4 mature[Golgi] [Golgi] => H+ [cytoplasm] + phosphate [cytoplasm] + GDP [cytoplasm] + KLMA_10831_folding [cell envelope]. KLMA 10831 M8 GNG G4 mature LDSV Arf1p Sec3p Sec5p Sec6p Sec8p Sec10p Sec15p Exo70p Exo84p Sec4p Chc1p Clc1p, no gene assigned.
- KLMA_10831_folding [cell envelope] => r 1310 12 fwd complex [cytoplasm]. r_1310_12_fwd_complex_formation, no gene assigned.
- KLMA_10831_folding [cell envelope] => r 1310 12 rvs complex [cytoplasm]. r_1310_12_rvs_complex_formation, no gene assigned.
- KLMA_10831_folding [cell envelope] => r 1360 12 fwd complex [cytoplasm]. r_1360_12_fwd_complex_formation, no gene assigned.
- KLMA_10831_folding [cell envelope] => r 1360 12 rvs complex [cytoplasm]. r_1360_12_rvs_complex_formation, no gene assigned.
- KLMA_10831_folding [cell envelope] => r 1478 26 fwd complex [cytoplasm]. r_1478_26_fwd_complex_formation, no gene assigned.
- KLMA_10831_folding [cell envelope] => r 1478 26 rvs complex [cytoplasm]. r_1478_26_rvs_complex_formation, no gene assigned.
- H2O [cytoplasm] + KLMA 10834 translocate 3 [cytoplasm] => KLMA_10834 [endoplasmic reticulum] + KLMA_10834_sp [endoplasmic reticulum]. KLMA_10834 Signal peptidase, no gene assigned.
- KLMA_10834_sp [endoplasmic reticulum] => KLMA 10834 sp [cytoplasm]. KLMA_10834_export sp to cytosol, no gene assigned.
- 8 Ubiquitin for Transfer [cytoplasm] + KLMA_10834_DSB_M9_misf_G5 [endoplasmic reticulum] => 8 Ubiquitin [cytoplasm] + KLMA 10834 DSB M9 misf G6 [cytoplasm]. KLMA_10834_DSB_M9_Survaliancecplx formation of misfoled protein_Yos9p_Hrd1p_Hrd3p, no gene assigned.
- KLMA 10834 DSB M9 misf G6 [cytoplasm] => 10 N-acetyl-alpha-D-glucosamine 1-phosphate [cytoplasm] + 35 D-mannose [endoplasmic reticulum] + KLMA 10834 misfolding [cytoplasm]. KLMA 10834 DSB M9 ERAD sec Dsk2p Rad23p Png1p Uba1p complex, no gene assigned.
- H2O [cytoplasm] + GTP [cytoplasm] + KLMA 10834 DSB M8 GNG G4 mature[Golgi] [Golgi] => H+ [cytoplasm] + phosphate [cytoplasm] + GDP [cytoplasm] + KLMA_10834_DSB_M8_GNG_G4_mature [cell envelope]. KLMA 10834 DSB M8 GNG G4 mature HDSVI Arf1p Pep12p Swa2p Chc1p Clc1p Apl4p Apl2p Apm1p Aps1p, no gene assigned.
- H2O [cytoplasm] + GTP [cytoplasm] + KLMA_10834_DSB_M8_GNG_G4_mature [cell envelope] => H+ [cytoplasm] + phosphate [cytoplasm] + GDP [cytoplasm] + KLMA 10834 folding [extracellular]. KLMA 10834 DSB M8 GNG G4 mature HDSVII Vps1p Chc1p Clc1p, no gene assigned.
- KLMA 10834 folding [extracellular] => r 1140 1 complex [cytoplasm]. r_1140_1_complex_formation, no gene assigned.
- 13 ATP [cytoplasm] + 13 H2O [cytoplasm] + KLMA 10836 translocate 3 [cytoplasm] => 13 H+ [cytoplasm] + 13 ADP [cytoplasm] + 13 phosphate [cytoplasm] + KLMA_10836 [endoplasmic reticulum]. KLMA_10836_Post_translation_PSTA_sec_BIP_NEFS_complex, no gene assigned.
- 8 Ubiquitin for Transfer [cytoplasm] + KLMA_10836_misf_G5 [endoplasmic reticulum] => 8 Ubiquitin [cytoplasm] + KLMA 10836 misf G6 [cytoplasm]. KLMA_10836_Survaliancecplx formation of misfoled protein_Yos9p_Hrd1p_Hrd3p, no gene assigned.
- H2O [cytoplasm] + GTP [cytoplasm] + KLMA 10836 mature[Golgi] [Golgi] => H+ [cytoplasm] + phosphate [cytoplasm] + GDP [cytoplasm] + KLMA_10836_folding [cell envelope]. KLMA 10836 mature LDSV Arf1p Sec3p Sec5p Sec6p Sec8p Sec10p Sec15p Exo70p Exo84p Sec4p Chc1p Clc1p, no gene assigned.
- KLMA_10836_folding [cell envelope] => r 1320 1 complex [cytoplasm]. r_1320_1_complex_formation, no gene assigned.
- KLMA_10836_folding [cell envelope] => r 1329 1 complex [cytoplasm]. r_1329_1_complex_formation, no gene assigned.
- KLMA_10836_folding [cell envelope] => r 1351 1 complex [cytoplasm]. r_1351_1_complex_formation, no gene assigned.
- KLMA_10836_folding [cell envelope] => r 1386 1 complex [cytoplasm]. r_1386_1_complex_formation, no gene assigned.
- KLMA_10836_folding [cell envelope] => r 1387 1 complex [cytoplasm]. r_1387_1_complex_formation, no gene assigned.
- 20 ATP [cytoplasm] + 20 H2O [cytoplasm] + KLMA 20004 translocate 3 [cytoplasm] => 20 H+ [cytoplasm] + 20 ADP [cytoplasm] + 20 phosphate [cytoplasm] + KLMA_20004 [endoplasmic reticulum]. KLMA_20004_Post_translation_PSTA_sec_BIP_NEFS_complex, no gene assigned.
- 8 Ubiquitin for Transfer [cytoplasm] + KLMA_20004_misf_G5 [endoplasmic reticulum] => 8 Ubiquitin [cytoplasm] + KLMA 20004 misf G6 [cytoplasm]. KLMA_20004_Survaliancecplx formation of misfoled protein_Yos9p_Hrd1p_Hrd3p, no gene assigned.
- H2O [cytoplasm] + GTP [cytoplasm] + KLMA 20004 mature[Golgi] [Golgi] => H+ [cytoplasm] + phosphate [cytoplasm] + GDP [cytoplasm] + KLMA_20004_folding [cell envelope]. KLMA 20004 mature LDSV Arf1p Sec3p Sec5p Sec6p Sec8p Sec10p Sec15p Exo70p Exo84p Sec4p Chc1p Clc1p, no gene assigned.
- KLMA_20004_folding [cell envelope] => r 1615 complex [cytoplasm]. r_1615_complex_formation, no gene assigned.
- KLMA 20005 peptide [cytoplasm] => KLMA 20005 peptide [mitochondrion]. Importing KLMA_20005 into m, no gene assigned.
- KLMA 20005 subunit [mitochondrion] => KLMA 20005 subunit [cytoplasm]. export KLMA_20005 subunit from m, no gene assigned.
- H2O [cytoplasm] + KLMA 20008 translocate 3 [cytoplasm] => KLMA_20008 [endoplasmic reticulum] + KLMA_20008_sp [endoplasmic reticulum]. KLMA_20008 Signal peptidase, no gene assigned.
- 2 dolichyl D-mannosyl phosphate [endoplasmic reticulum] + KLMA_20008 [endoplasmic reticulum] => 2 dolichyl phosphate[endoplasmic reticulum] + KLMA_20008_OG_M1 [endoplasmic reticulum]. KLMA_20008_OG_EROG_Pmt2p_Pmt5p_Pmt1p_Pmt6p_Pmt4p_Pmt3p_complex ER O-glycosylation, no gene assigned.
- KLMA_20008_sp [endoplasmic reticulum] => KLMA 20008 sp [cytoplasm]. KLMA_20008_export sp to cytosol, no gene assigned.
- 8 Ubiquitin for Transfer [cytoplasm] + KLMA_20008_OG_M1_M9_misf_G5 [endoplasmic reticulum] => 8 Ubiquitin [cytoplasm] + KLMA 20008 OG M1 M9 misf G6 [cytoplasm]. KLMA_20008_OG_M1_M9_Survaliancecplx formation of misfoled protein_Yos9p_Hrd1p_Hrd3p, no gene assigned.
- KLMA 20008 OG M1 M9 misf G6 [cytoplasm] => 6 N-acetyl-alpha-D-glucosamine 1-phosphate [cytoplasm] + 23 D-mannose [endoplasmic reticulum] + KLMA 20008 misfolding [cytoplasm]. KLMA 20008 OG M1 M9 ERAD sec Dsk2p Rad23p Png1p Uba1p complex, no gene assigned.
- H2O [cytoplasm] + GTP [cytoplasm] + KLMA 20008 OG M1 M8 GNG G4 GOG G2 mature[Golgi] [Golgi] => H+ [cytoplasm] + phosphate [cytoplasm] + GDP [cytoplasm] + KLMA_20008_folding [cell envelope]. KLMA 20008 OG M1 M8 GNG G4 GOG G2 mature LDSV Arf1p Sec3p Sec5p Sec6p Sec8p Sec10p Sec15p Exo70p Exo84p Sec4p Chc1p Clc1p, no gene assigned.
- KLMA_20008_folding [cell envelope] => r 1176 5 fwd complex [cytoplasm]. r_1176_5_fwd_complex_formation, no gene assigned.
- KLMA_20008_folding [cell envelope] => r 1176 5 rvs complex [cytoplasm]. r_1176_5_rvs_complex_formation, no gene assigned.
- 7 ATP [cytoplasm] + 7 H2O [cytoplasm] + KLMA 20009 translocate 3 [cytoplasm] => 7 H+ [cytoplasm] + 7 ADP [cytoplasm] + 7 phosphate [cytoplasm] + KLMA_20009 [endoplasmic reticulum]. KLMA_20009_Post_translation_PSTA_sec_BIP_NEFS_complex, no gene assigned.
- 8 Ubiquitin for Transfer [cytoplasm] + KLMA_20009_misf_G5 [endoplasmic reticulum] => 8 Ubiquitin [cytoplasm] + KLMA 20009 misf G6 [cytoplasm]. KLMA_20009_Survaliancecplx formation of misfoled protein_Yos9p_Hrd1p_Hrd3p, no gene assigned.
- H2O [cytoplasm] + GTP [cytoplasm] + KLMA 20009 mature[Golgi] [Golgi] => H+ [cytoplasm] + phosphate [cytoplasm] + GDP [cytoplasm] + KLMA_20009_folding [cell envelope]. KLMA 20009 mature LDSV Arf1p Sec3p Sec5p Sec6p Sec8p Sec10p Sec15p Exo70p Exo84p Sec4p Chc1p Clc1p, no gene assigned.
- KLMA_20009_folding [cell envelope] => r 1554 1 fwd complex [cytoplasm]. r_1554_1_fwd_complex_formation, no gene assigned.
- KLMA_20009_folding [cell envelope] => r 1554 1 rvs complex [cytoplasm]. r_1554_1_rvs_complex_formation, no gene assigned.
- KLMA_20009_folding [cell envelope] => r 1563 1 fwd complex [cytoplasm]. r_1563_1_fwd_complex_formation, no gene assigned.
- KLMA_20009_folding [cell envelope] => r 1563 1 rvs complex [cytoplasm]. r_1563_1_rvs_complex_formation, no gene assigned.
- 12 ATP [cytoplasm] + 12 H2O [cytoplasm] + KLMA 20033 translocate 3 [cytoplasm] => 12 H+ [cytoplasm] + 12 ADP [cytoplasm] + 12 phosphate [cytoplasm] + KLMA_20033 [endoplasmic reticulum]. KLMA_20033_Post_translation_PSTA_sec_BIP_NEFS_complex, no gene assigned.
- 8 Ubiquitin for Transfer [cytoplasm] + KLMA_20033_misf_G5 [endoplasmic reticulum] => 8 Ubiquitin [cytoplasm] + KLMA 20033 misf G6 [cytoplasm]. KLMA_20033_Survaliancecplx formation of misfoled protein_Yos9p_Hrd1p_Hrd3p, no gene assigned.
- H2O [cytoplasm] + GTP [cytoplasm] + KLMA 20033 mature[Golgi] [Golgi] => H+ [cytoplasm] + phosphate [cytoplasm] + GDP [cytoplasm] + KLMA_20033_folding [cell envelope]. KLMA 20033 mature LDSV Arf1p Sec3p Sec5p Sec6p Sec8p Sec10p Sec15p Exo70p Exo84p Sec4p Chc1p Clc1p, no gene assigned.
- KLMA_20033_folding [cell envelope] => r 1022 fwd complex [cytoplasm]. r_1022_fwd_complex_formation, no gene assigned.
- KLMA_20033_folding [cell envelope] => r 1022 rvs complex [cytoplasm]. r_1022_rvs_complex_formation, no gene assigned.
- KLMA 20043 peptide [cytoplasm] => KLMA 20043 peptide [mitochondrion]. Importing KLMA_20043 into m, no gene assigned.
- KLMA 20043 subunit [mitochondrion] => KLMA 20043 subunit [cytoplasm]. export KLMA_20043 subunit from m, no gene assigned.
- 19 ATP [cytoplasm] + 19 H2O [cytoplasm] + KLMA 20048 translocate 3 [cytoplasm] => 19 H+ [cytoplasm] + 19 ADP [cytoplasm] + 19 phosphate [cytoplasm] + KLMA_20048 [endoplasmic reticulum]. KLMA_20048_Post_translation_PSTA_sec_BIP_NEFS_complex, no gene assigned.
- 8 Ubiquitin for Transfer [cytoplasm] + KLMA_20048_misf_G5 [endoplasmic reticulum] => 8 Ubiquitin [cytoplasm] + KLMA 20048 misf G6 [cytoplasm]. KLMA_20048_Survaliancecplx formation of misfoled protein_Yos9p_Hrd1p_Hrd3p, no gene assigned.
- 2 H2O [cytoplasm] + 2 GTP [cytoplasm] + KLMA 20048 mature[Golgi] [Golgi] => 2 H+ [cytoplasm] + 2 phosphate [cytoplasm] + 2 GDP [cytoplasm] + KLMA 20048 mature COPI G1 [cytoplasm]. KLMA 20048 mature GLER COPI formation Arf1p Gea1p Gea2p Rer1p Erd2p Cop1p Sec26p Sec27p Sec21p Ret2p Sec28p Ret3p, no gene assigned.
- KLMA 20048 mature COPI G1 [cytoplasm] => KLMA_20048_mature [endoplasmic reticulum]. KLMA 20048 mature GLER COPI uncoating and fission Rer1p Ret2p Cop1p Sec27p Sec21p Bet1p, no gene assigned.
- KLMA_20048_mature [endoplasmic reticulum] => KLMA_20048_folding [endoplasmic reticulum membrane]. KLMA_20048_mature_GLER3_final demand, no gene assigned.
- KLMA_20048_folding [endoplasmic reticulum membrane] => r 0879 fwd complex [cytoplasm]. r_0879_fwd_complex_formation, no gene assigned.
- KLMA_20048_folding [endoplasmic reticulum membrane] => r 0879 rvs complex [cytoplasm]. r_0879_rvs_complex_formation, no gene assigned.
- KLMA 20057 peptide [cytoplasm] => KLMA 20057 peptide [peroxisome]. Importing KLMA_20057 into p, no gene assigned.
- KLMA 20057 subunit [peroxisome] => KLMA 20057 subunit [cytoplasm]. export KLMA_20057 subunit from p, no gene assigned.
- KLMA 20062 peptide [cytoplasm] => KLMA 20062 peptide [mitochondrion]. Importing KLMA_20062 into m, no gene assigned.
- KLMA 20062 subunit [mitochondrion] => KLMA 20062 subunit [cytoplasm]. export KLMA_20062 subunit from m, no gene assigned.
- H2O [cytoplasm] + KLMA 20085 translocate 3 [cytoplasm] => KLMA_20085 [endoplasmic reticulum] + KLMA_20085_sp [endoplasmic reticulum]. KLMA_20085 Signal peptidase, no gene assigned.
- KLMA_20085_sp [endoplasmic reticulum] => KLMA 20085 sp [cytoplasm]. KLMA_20085_export sp to cytosol, no gene assigned.
- 8 Ubiquitin for Transfer [cytoplasm] + KLMA_20085_GPI_G6_M9_misf_G5 [endoplasmic reticulum] => 8 Ubiquitin [cytoplasm] + KLMA 20085 GPI G6 M9 misf G6 [cytoplasm]. KLMA_20085_GPI_G6_M9_Survaliancecplx formation of misfoled protein_Yos9p_Hrd1p_Hrd3p, no gene assigned.
- KLMA 20085 GPI G6 M9 misf G6 [cytoplasm] => 2 N-acetyl-alpha-D-glucosamine 1-phosphate [cytoplasm] + 7 D-mannose [endoplasmic reticulum] + KLMA 20085 misfolding [cytoplasm]. KLMA 20085 GPI G6 M9 ERAD sec Dsk2p Rad23p Png1p Uba1p complex, no gene assigned.
- H2O [cytoplasm] + GTP [cytoplasm] + KLMA 20085 GPI G6 M8 GNG G4 mature[Golgi] [Golgi] => H+ [cytoplasm] + phosphate [cytoplasm] + GDP [cytoplasm] + KLMA_20085_folding [cell envelope]. KLMA 20085 GPI G6 M8 GNG G4 mature LDSV Arf1p Sec3p Sec5p Sec6p Sec8p Sec10p Sec15p Exo70p Exo84p Sec4p Chc1p Clc1p, no gene assigned.
- KLMA_20085_folding [cell envelope] => r 0177 8 complex [cytoplasm]. r_0177_8_complex_formation, no gene assigned.
- H2O [cytoplasm] + KLMA 20093 translocate 3 [cytoplasm] => KLMA_20093 [endoplasmic reticulum] + KLMA_20093_sp [endoplasmic reticulum]. KLMA_20093 Signal peptidase, no gene assigned.
- KLMA_20093_sp [endoplasmic reticulum] => KLMA 20093 sp [cytoplasm]. KLMA_20093_export sp to cytosol, no gene assigned.
- 8 Ubiquitin for Transfer [cytoplasm] + KLMA_20093_misf_G5 [endoplasmic reticulum] => 8 Ubiquitin [cytoplasm] + KLMA 20093 misf G6 [cytoplasm]. KLMA_20093_Survaliancecplx formation of misfoled protein_Yos9p_Hrd1p_Hrd3p, no gene assigned.
- 2 H2O [cytoplasm] + 2 GTP [cytoplasm] + KLMA 20093 mature[Golgi] [Golgi] => 2 H+ [cytoplasm] + 2 phosphate [cytoplasm] + 2 GDP [cytoplasm] + KLMA 20093 mature COPI G1 [cytoplasm]. KLMA 20093 mature GLER COPI formation Arf1p Gea1p Gea2p Rer1p Erd2p Cop1p Sec26p Sec27p Sec21p Ret2p Sec28p Ret3p, no gene assigned.
- KLMA 20093 mature COPI G1 [cytoplasm] => KLMA_20093_mature [endoplasmic reticulum]. KLMA 20093 mature GLER COPI uncoating and fission Rer1p Ret2p Cop1p Sec27p Sec21p Bet1p, no gene assigned.
- KLMA_20093_mature [endoplasmic reticulum] => KLMA_20093_folding [endoplasmic reticulum membrane]. KLMA_20093_mature_GLER3_final demand, no gene assigned.
- KLMA_20093_folding [endoplasmic reticulum membrane] => r 1223 12 complex [cytoplasm]. r_1223_12_complex_formation, no gene assigned.
- KLMA_20093_folding [endoplasmic reticulum membrane] => r 1225 12 complex [cytoplasm]. r_1225_12_complex_formation, no gene assigned.
- KLMA_20093_folding [endoplasmic reticulum membrane] => r 1227 11 complex [cytoplasm]. r_1227_11_complex_formation, no gene assigned.
- KLMA_20093_folding [endoplasmic reticulum membrane] => r 1229 11 complex [cytoplasm]. r_1229_11_complex_formation, no gene assigned.
- KLMA_20093_folding [endoplasmic reticulum membrane] => r 1231 11 complex [cytoplasm]. r_1231_11_complex_formation, no gene assigned.
- KLMA_20093_folding [endoplasmic reticulum membrane] => r 1280 11 complex [cytoplasm]. r_1280_11_complex_formation, no gene assigned.
- KLMA_20093_folding [endoplasmic reticulum membrane] => r 1287 11 complex [cytoplasm]. r_1287_11_complex_formation, no gene assigned.
- KLMA_20093_folding [endoplasmic reticulum membrane] => r 1290 11 complex [cytoplasm]. r_1290_11_complex_formation, no gene assigned.
- KLMA_20093_folding [endoplasmic reticulum membrane] => r 1300 10 complex [cytoplasm]. r_1300_10_complex_formation, no gene assigned.
- KLMA_20093_folding [endoplasmic reticulum membrane] => r 1302 11 complex [cytoplasm]. r_1302_11_complex_formation, no gene assigned.
- 7 ATP [cytoplasm] + 7 H2O [cytoplasm] + KLMA 20099 translocate 3 [cytoplasm] => 7 H+ [cytoplasm] + 7 ADP [cytoplasm] + 7 phosphate [cytoplasm] + KLMA_20099 [endoplasmic reticulum]. KLMA_20099_Post_translation_PSTA_sec_BIP_NEFS_complex, no gene assigned.
- 8 Ubiquitin for Transfer [cytoplasm] + KLMA_20099_misf_G5 [endoplasmic reticulum] => 8 Ubiquitin [cytoplasm] + KLMA 20099 misf G6 [cytoplasm]. KLMA_20099_Survaliancecplx formation of misfoled protein_Yos9p_Hrd1p_Hrd3p, no gene assigned.